Ubiquinone and other terpenoid-quinone biosynthesis in Lachnoclostridium phytofermentans ISDg
Subsystem of KBase model GCF_000018685.1, a genome-scale metabolic model of Lachnoclostridium phytofermentans ISDg. It holds 12 reactions and 7 genes.
The model file names no subsystems; reactions are grouped by the subsystem or pathway that their identifiers have in BiGG, VMH, KEGG or MetaCyc, so a group may be only a fragment of its pathway.

1. rxn03397_c0, EC 2.1.1.201
   S-Adenosyl-L-methionine + 2-Octaprenyl-6-methoxy-1,4-benzoquinone => S-Adenosyl-homocysteine + H+ + 2-Octaprenyl-3-methyl-6-methoxy-1,4-benzoquinone  (cytosol)
   Genes: CPHY_RS00200 and CPHY_RS16490

2. 2-Octaprenyl-3-methyl-6-methoxy-1,4-benzoquinone ,NADPH2:oxygen oxidoreductase (rxn04139_c0), EC 1.14.13.-
   NADPH + O2 + H+ + 2-Octaprenyl-3-methyl-6-methoxy-1,4-benzoquinone => H2O + NADP + 2-Octaprenyl-3-methyl-5-hydroxy-6-methoxy-1,4-benzoquinone  (cytosol)

3. 3-demethylubiquinone-9 3-o-methyltransferase (rxn11946_c0), EC 2.1.1.64
   S-Adenosyl-L-methionine + 2-Octaprenyl-3-methyl-5-hydroxy-6-methoxy-1,4-benzoquinone => S-Adenosyl-homocysteine + H+ + Ubiquinone-8  (cytosol)

4. L-Tyrosine:2-oxoglutarate aminotransferase (rxn00527_c0), EC 2.6.1.1, 2.6.1.5, 2.6.1.57
   2-Oxoglutarate + L-Tyrosine <=> L-Glutamate + p-hydroxyphenylpyruvate  (cytosol)
   Genes: (CPHY_RS06490 and CPHY_RS18305 and CPHY_RS00870 and CPHY_RS11520) or CPHY_RS18305 or CPHY_RS18300

5. rxn04674 (rxn04674_c0), EC 2.1.1.163
   S-Adenosyl-L-methionine + Demethylphylloquinone => S-Adenosyl-homocysteine + H+ + Vitamin K1  (cytosol)
   Genes: CPHY_RS00200 and CPHY_RS16490

6. Chorismate hydroxymutase (rxn01258_c0), EC 5.4.4.2, 5.4.99.6
   Chorismate => Isochorismate  (cytosol)

7. S-adenosyl-L-methionine:3-(all-trans-octaprenyl)benzene-1,2-diol 2-O-methyltransferase (rxn03395_c0), EC 2.1.1.222
   S-Adenosyl-L-methionine + 2-Octaprenyl-6-hydroxyphenol => S-Adenosyl-homocysteine + H+ + 2-Octaprenyl-6-methoxyphenol  (cytosol)

8. all-trans-octaprenyl-diphosphate:4-hydroxybenzoate 3-octaprenyltransferase (rxn03893_c0), EC 2.5.1.-, 2.5.1.39
   4-Hydroxybenzoate + Farnesylfarnesylgeraniol => PPi + H+ + 3-Octaprenyl-4-hydroxybenzoate  (cytosol)

9. 3-octaprenyl-4-hydroxybenzoate carboxy-lyase (rxn03393_c0), EC 4.1.1.-
   H+ + 3-Octaprenyl-4-hydroxybenzoate => CO2 + 2-Octaprenylphenol  (cytosol)

10. (1R,6R)-6-hydroxy-2-succinylcyclohexa-2,4-diene-1-carboxylate hydrolyase (2-succinylbenzoate-forming) (rxn02832_c0), EC 4.2.1.113
   SHCHC => H2O + Succinylbenzoate  (cytosol)

11. O-Succinylbenzoate:CoA ligase (AMP-forming) (rxn02831_c0), EC 6.2.1.26
   ATP + CoA + Succinylbenzoate => PPi + AMP + H+ + Succinylbenzoyl-CoA  (cytosol)

12. O-Succinylbenzoyl-CoA 1,4-dihydroxy-2-naphthoate-lyase (rxn02898_c0), EC 4.1.3.36
   Succinylbenzoyl-CoA => CoA + 1-4-Dihydroxy-2-naphthoate  (cytosol)